Methylglyoxal Metabolism in an organism or community that the file does not name
Subsystem of SRR9206371.asm1 (Gibbons-Lab/2021_microbiome_course_data), a genome-scale metabolic model of an organism or community that the file does not name. It holds 5 reactions and 7 genes.
The model file names no subsystems; reactions are grouped by the subsystem or pathway that their identifiers have in BiGG, VMH, KEGG or MetaCyc, so a group may be only a fragment of its pathway.

- H2O + (R)-S-Lactoylglutathione => Reduced glutathione + H+ + D-Lactate in the cytosol. Hydroxyacylglutathione hydrolase (EC 3.1.2.6), encoded by k141_29_239.
- Dihydroxyacetone phosphate => Methylglyoxal + Phosphate in the cytosol. Methylglyoxal synthase (EC 4.2.3.3), encoded by k141_48_213 (can also be spontaneous).
- H+ + Methylglyoxal + NADPH => Acetol cytosol + NADP+ in the cytosol. Aldose reductase (methylglyoxal) (EC 1.1.1.-), encoded by k141_29_117 or k141_29_238 or k141_48_113 or k141_4_370.
- H+ + Methylglyoxal + NADH => D-Lactaldehyde + NAD+ in the cytosol. D-Lactaldehyde:NAD+ 1-oxidoreductase (EC 1.1.1.78, 1.1.1.79), encoded by k141_48_113 or k141_4_370.
- H+ + D-Lactaldehyde + NADH <=> (R)-Propane-1,2-diol + NAD+ in the cytosol. Lacaldehyde reductase (R-propane-1,2-diol forming) (EC 1.1.1.77), encoded by k141_48_113 or k141_4_254 or k141_4_370.

Genes: k141_29_117, k141_29_238, k141_48_113, k141_4_370, k141_29_239, k141_4_254, k141_48_213